AGORA2 Escherichia coli KTE108: Histidine metabolism
Organism: Escherichia coli KTE108
16 reactions and 17 genes.

1. ATP phosphoribosyltransferase, EC 2.4.2.17
   ATP + 5-Phospho-alpha-D-ribose 1-diphosphate -> Diphosphate + 1-(5-Phosphoribosyl)-ATP  (cytosol)
   Genes: 1182704.3.3932_1.peg
   MetaNetX MNXR68424

2. phosphoribosyl-ATP pyrophosphatase, EC 3.6.1.31
   H2O + 1-(5-Phosphoribosyl)-ATP -> H+ + Diphosphate + 1-(5-Phosphoribosyl)-AMP  (cytosol)
   Genes: 1182704.3.3939_5_4.peg
   MetaNetX MNXR4426

3. phosphoribosyl-AMP cyclohydrolase, EC 3.5.4.19
   H2O + 1-(5-Phosphoribosyl)-AMP -> 1-(5-Phosphoribosyl)-5-[(5-phosphoribosylamino)methylideneamino]imidazole-4-carboxamide  (cytosol)
   Genes: 1182704.3.3939_5_4.peg
   MetaNetX MNXR4424

4. 1-(5-phosphoribosyl)-5-[(5-phosphoribosylamino)methylideneamino)imidazole-4-carboxamide isomerase, EC 5.3.1.16
   1-(5-Phosphoribosyl)-5-[(5-phosphoribosylamino)methylideneamino]imidazole-4-carboxamide <-> 5-[(5-phospho-1-deoxyribulos-1-ylamino)methylideneamino]-1-(5-phosphoribosyl)imidazole-4-carboxamide  (cytosol)
   Genes: 1182704.3.3937_6.peg
   MetaNetX MNXR4439

5. Imidazole-glycerol-3-phosphate synthase, EC 2.4.2.-
   L-glutamine + 5-[(5-phospho-1-deoxyribulos-1-ylamino)methylideneamino]-1-(5-phosphoribosyl)imidazole-4-carboxamide -> 5-Amino-1-(5-Phospho-D-ribosyl)imidazole-4-carboxamide + D-erythro-1-(Imidazol-4-yl)glycerol 3-phosphate + L-glutamate + H+  (cytosol)
   Genes: 1182704.3.3936_7.peg
   MetaNetX MNXR31741

6. imidazoleglycerol-phosphate dehydratase, EC 4.2.1.19
   D-erythro-1-(Imidazol-4-yl)glycerol 3-phosphate -> H2O + 3-(Imidazol-4-yl)-2-oxopropyl phosphate  (cytosol)
   Genes: 1182704.3.3935_11_8.peg
   MetaNetX MNXR3090

7. Histidinol-phosphate aminotransferase (EC 2.6.1.9)
   2-Oxoglutarate + L-Histidinol phosphate <-> L-glutamate + 3-(Imidazol-4-yl)-2-oxopropyl phosphate  (cytosol)
   Genes: 1182704.3.3934_9.peg
   MetaNetX MNXR31722

8. formimidoylglutamase, EC 3.5.3.8
   N-Formimidoyl-L-glutamate + H2O + H+ -> Formamide + L-glutamate  (cytosol)
   Genes: A1WU_RS17710
   MetaNetX MNXR33152

9. histidinol-phosphatase, EC 3.1.3.15
   H2O + L-Histidinol phosphate -> L-Histidinol + phosphate  (cytosol)
   Genes: 1182704.3.3935_11_8.peg
   MetaNetX MNXR2969

10. histidinol dehydrogenase, EC 1.1.1.23
   H2O + L-Histidinol + 2 NAD+ -> 3 H+ + L-histidine + 2 NADH  (cytosol)
   Genes: 1182704.3.3933_15.peg
   MetaNetX MNXR2968

11. Histidine Decarboxylase, EC 4.1.1.22, 4.1.1.28
   H+ + L-histidine -> CO2 + Histamine  (cytosol)
   Genes: A1WU_RS17960 or WP_001005586.1
   Rhea 20843; KEGG R01167; MetaNetX MNXR100581

12. L-histidinol:NAD+ oxidoreductase
   L-Histidinol + NAD+ <-> H+ + L-Histidinal + NADH  (cytosol)
   Genes: (A1WU_RS05540 or WP_001484680.1) or (WP_001484680.1 or A1WU_RS05540)
   MetaNetX MNXR58251

13. L-histidinal:NAD+ oxidoreductase
   H2O + L-Histidinal + NAD+ -> 2 H+ + L-histidine + NADH  (cytosol)
   Genes: (WP_001484680.1 or A1WU_RS05540) or (A1WU_RS05540 or WP_001484680.1)
   MetaNetX MNXR59227

14. Imidazole Acetaldeyde Dehydrogenase, EC 1.2.1.3
   H2O + imidazole-4-acetaldehyde + NAD+ -> 2 H+ + imidazol-4-ylacetate + NADH  (cytosol)
   Genes: WP_000115944.1 or WP_000153502.1 or WP_000183976.1
   Rhea 31062; KEGG R04065; MetaNetX MNXR95745

15. iad[c] amidohydrolase, EC 3.5.1.4
   H2O + Indole-3-acetamide -> indole-3-acetate + Ammonium  (cytosol)
   Genes: A1WU_RS14850
   MetaNetX MNXR81679

16. N-Formyl-L-aspartate amidohydrolase
   H2O + N-Formyl-L-aspartate <-> L-aspartate + Formate  (cytosol)
   Genes: A1WU_RS06780

Genes: 1182704.3.3932_1.peg, A1WU_RS17710, A1WU_RS17960, WP_001005586.1, 1182704.3.3933_15.peg, A1WU_RS05540, WP_001484680.1, 1182704.3.3935_11_8.peg, 1182704.3.3934_9.peg, 1182704.3.3936_7.peg, WP_000115944.1, WP_000153502.1, WP_000183976.1, A1WU_RS14850, A1WU_RS06780, 1182704.3.3939_5_4.peg, 1182704.3.3937_6.peg